EMBL GEMs Streptococcus mitis B6: Cell Envelope Biosynthesis
Organism: Streptococcus mitis B6
88 reactions and 27 genes.
The model file names no subsystems; reactions are grouped by the subsystem or pathway that their identifiers have in BiGG, VMH, KEGG or MetaCyc, so a group may be only a fragment of its pathway.

- Acetoacetyl-ACP + H+ + NADPH ⇌ (3R)-3-Hydroxyacyl-[acyl-carrier protein] + NADP+ in the cytosol. 3-oxoacyl-[acyl-carrier-protein] reductase (n-C4:0) (EC 1.1.1.100), encoded by YP_003446573.1 or YP_003446782.1.
- (3R)-3-Hydroxyacyl-[acyl-carrier protein] → But-2-enoyl-[acyl-carrier protein] + H2O in the cytosol. 3-hydroxyacyl-[acyl-carrier-protein] dehydratase (n-C4:0) (EC 4.2.1.58), encoded by YP_003446779.1.
- But-2-enoyl-[acyl-carrier protein] + H+ + NADH → Butyryl-ACP (n-C4:0ACP) + NAD+ in the cytosol. Enoyl-[acyl-carrier-protein] reductase (NADH) (n-C4:0) (EC 2.3.1.-), encoded by YP_003446784.1.
- Butyryl-ACP (n-C4:0ACP) + H+ + Malonyl-[acyl-carrier protein] → 3-Oxohexanoyl-[acyl-carrier protein] + Acyl carrier protein + CO2 in the cytosol. 3-oxoacyl-[acyl-carrier-protein] synthase (n-C6:0) (EC 2.3.1.86), encoded by YP_003446781.1 or YP_003446786.1.
- 3-Oxohexanoyl-[acyl-carrier protein] + H+ + NADPH ⇌ (R)-3-Hydroxyhexanoyl-[acyl-carrier protein] + NADP+ in the cytosol. 3-oxoacyl-[acyl-carrier-protein] reductase (n-C6:0) (EC 2.3.1.86), encoded by YP_003446573.1 or YP_003446782.1.
- (R)-3-Hydroxyhexanoyl-[acyl-carrier protein] → H2O + Trans-Hex-2-enoyl-[acyl-carrier protein] in the cytosol. 3-hydroxyacyl-[acyl-carrier-protein] dehydratase (n-C6:0) (EC 4.2.1.59), encoded by YP_003446779.1.
- H+ + NADH + Trans-Hex-2-enoyl-[acyl-carrier protein] → Hexanoyl-ACP (n-C6:0ACP) + NAD+ in the cytosol. Enoyl-[acyl-carrier-protein] reductase (NADH) (n-C6:0) (EC 2.3.1.-), encoded by YP_003446784.1.
- H+ + Hexanoyl-ACP (n-C6:0ACP) + Malonyl-[acyl-carrier protein] → 3-Oxooctanoyl-[acyl-carrier protein] + Acyl carrier protein + CO2 in the cytosol. 3-oxoacyl-[acyl-carrier-protein] synthase (n-C8:0) (EC 2.3.1.86), encoded by YP_003446781.1 or YP_003446786.1.
- 3-Oxooctanoyl-[acyl-carrier protein] + H+ + NADPH ⇌ (R)-3-Hydroxyoctanoyl-[acyl-carrier protein] + NADP+ in the cytosol. 3-oxoacyl-[acyl-carrier-protein] reductase (n-C8:0) (EC 2.3.1.86), encoded by YP_003446573.1 or YP_003446782.1.
- (R)-3-Hydroxyoctanoyl-[acyl-carrier protein] → H2O + Trans-Oct-2-enoyl-[acyl-carrier protein] in the cytosol. 3-hydroxyacyl-[acyl-carrier-protein] dehydratase (n-C8:0) (EC 4.2.1.59), encoded by YP_003446779.1.
- H+ + NADH + Trans-Oct-2-enoyl-[acyl-carrier protein] → NAD+ + Octanoyl-ACP (n-C8:0ACP) in the cytosol. Enoyl-[acyl-carrier-protein] reductase (NADH) (n-C8:0) (EC 2.3.1.-), encoded by YP_003446784.1.
- H+ + Malonyl-[acyl-carrier protein] + Octanoyl-ACP (n-C8:0ACP) → 3-Oxodecanoyl-[acyl-carrier protein] + Acyl carrier protein + CO2 in the cytosol. 3-oxoacyl-[acyl-carrier-protein] synthase (n-C10:0) (EC 2.3.1.86), encoded by YP_003446781.1 or YP_003446786.1.
- 3-Oxodecanoyl-[acyl-carrier protein] + H+ + NADPH ⇌ (R)-3-Hydroxydecanoyl-[acyl-carrier protein] + NADP+ in the cytosol. 3-oxoacyl-[acyl-carrier-protein] reductase (n-C10:0) (EC 2.3.1.86), encoded by YP_003446573.1 or YP_003446782.1.
- (R)-3-Hydroxydecanoyl-[acyl-carrier protein] → H2O + Trans-Dec-2-enoyl-[acyl-carrier protein] in the cytosol. 3-hydroxyacyl-[acyl-carrier-protein] dehydratase (n-C10:0) (EC 4.2.1.59), encoded by YP_003446779.1.
- H+ + NADH + Trans-Dec-2-enoyl-[acyl-carrier protein] → Decanoyl-ACP (n-C10:0ACP) + NAD+ in the cytosol. Enoyl-[acyl-carrier-protein] reductase (NADH) (n-C10:0) (EC 2.3.1.-), encoded by YP_003446784.1.
- Decanoyl-ACP (n-C10:0ACP) + H+ + Malonyl-[acyl-carrier protein] → 3-Oxododecanoyl-[acyl-carrier protein] + Acyl carrier protein + CO2 in the cytosol. 3-oxoacyl-[acyl-carrier-protein] synthase (n-C12:0) (EC 2.3.1.86), encoded by YP_003446781.1 or YP_003446786.1.
- 3-Oxododecanoyl-[acyl-carrier protein] + H+ + NADPH ⇌ (R)-3-Hydroxydodecanoyl-[acyl-carrier protein] + NADP+ in the cytosol. 3-oxoacyl-[acyl-carrier-protein] reductase (n-C12:0) (EC 2.3.1.86), encoded by YP_003446573.1 or YP_003446782.1.
- (R)-3-Hydroxydodecanoyl-[acyl-carrier protein] → H2O + Trans-Dodec-2-enoyl-[acyl-carrier protein] in the cytosol. 3-hydroxyacyl-[acyl-carrier-protein] dehydratase (n-C12:0) (EC 4.2.1.59), encoded by YP_003446779.1.
- H+ + NADH + Trans-Dodec-2-enoyl-[acyl-carrier protein] → Dodecanoyl-ACP (n-C12:0ACP) + NAD+ in the cytosol. Enoyl-[acyl-carrier-protein] reductase (NADH) (n-C12:0) (EC 2.3.1.-), encoded by YP_003446784.1.
- Dodecanoyl-ACP (n-C12:0ACP) + H+ + Malonyl-[acyl-carrier protein] → 3-Oxotetradecanoyl-[acyl-carrier protein] + Acyl carrier protein + CO2 in the cytosol. 3-oxoacyl-[acyl-carrier-protein] synthase (n-C14:0) (EC 2.3.1.86), encoded by YP_003446781.1 or YP_003446786.1.
- 3-Oxotetradecanoyl-[acyl-carrier protein] + H+ + NADPH ⇌ (R)-3-Hydroxytetradecanoyl-[acyl-carrier protein] + NADP+ in the cytosol. 3-oxoacyl-[acyl-carrier-protein] reductase (n-C14:0) (EC 2.3.1.86), encoded by YP_003446573.1 or YP_003446782.1.
- (R)-3-Hydroxytetradecanoyl-[acyl-carrier protein] → H2O + Trans-Tetradec-2-enoyl-[acyl-carrier protein] in the cytosol. 3-hydroxyacyl-[acyl-carrier-protein] dehydratase (n-C14:0) (EC 4.2.1.59), encoded by YP_003446779.1.
- H+ + NADH + Trans-Tetradec-2-enoyl-[acyl-carrier protein] → Myristoyl-ACP (n-C14:0ACP) + NAD+ in the cytosol. Enoyl-[acyl-carrier-protein] reductase (NADH) (n-C14:0) (EC 2.3.1.-), encoded by YP_003446784.1.
- H+ + Malonyl-[acyl-carrier protein] + Myristoyl-ACP (n-C14:0ACP) → 3-Oxohexadecanoyl-[acyl-carrier protein] + Acyl carrier protein + CO2 in the cytosol. 3-oxoacyl-[acyl-carrier-protein] synthase (n-C16:0) (EC 2.3.1.86), encoded by YP_003446781.1 or YP_003446786.1.
- 3-Oxohexadecanoyl-[acyl-carrier protein] + H+ + NADPH ⇌ R-3-hydroxypalmitoyl-[acyl-carrier protein] + NADP+ in the cytosol. 3-oxoacyl-[acyl-carrier-protein] reductase (n-C16:0) (EC 2.3.1.86), encoded by YP_003446573.1 or YP_003446782.1.
- R-3-hydroxypalmitoyl-[acyl-carrier protein] → H2O + Trans-Hexadec-2-enoyl-[acyl-carrier protein] in the cytosol. 3-hydroxyacyl-[acyl-carrier-protein] dehydratase (n-C16:0) (EC 4.2.1.59), encoded by YP_003446779.1.
- H+ + NADH + Trans-Hexadec-2-enoyl-[acyl-carrier protein] → NAD+ + Palmitoyl-ACP (n-C16:0ACP) in the cytosol. Enoyl-[acyl-carrier-protein] reductase (NADH) (n-C16:0) (EC 1.3.1.9), encoded by YP_003446784.1.
- H+ + Malonyl-[acyl-carrier protein] + Palmitoyl-ACP (n-C16:0ACP) → 3-Oxooctadecanoyl-[acyl-carrier protein] + Acyl carrier protein + CO2 in the cytosol. 3-oxoacyl-[acyl-carrier-protein] synthase (n-C18:0) (EC 2.3.1.41), encoded by YP_003446781.1 or YP_003446786.1.
- 3-Oxooctadecanoyl-[acyl-carrier protein] + H+ + NADPH ⇌ (R)-3-Hydroxyoctadecanoyl-[acyl-carrier protein] + NADP+ in the cytosol. 3-oxoacyl-[acyl-carrier-protein] reductase (n-C18:0) (EC 1.1.1.100), encoded by YP_003446573.1 or YP_003446782.1.
- (R)-3-Hydroxyoctadecanoyl-[acyl-carrier protein] → H2O + Trans-octadec-2-enoyl-[acyl-carrier protein] in the cytosol. 3-hydroxyacyl-[acyl-carrier-protein] dehydratase (n-C18:0) (EC 4.2.1.61), encoded by YP_003446779.1.
- H+ + NADH + Trans-octadec-2-enoyl-[acyl-carrier protein] → NAD+ + Octadecanoyl-ACP (n-C18:0ACP) in the cytosol. Enoyl-[acyl-carrier-protein] reductase (NADH) (n-C18:0) (EC 1.3.1.9), encoded by YP_003446784.1.
- Acyl carrier protein + ATP + Tetradecanoate (n-C14:0) → AMP + Myristoyl-ACP (n-C14:0ACP) + Diphosphate in the cytosol. Acyl-[acyl-carrier-protein] synthetase (n-C14:0) (EC 6.2.1.20), no gene assigned.
- Acyl carrier protein + ATP + Tetradecenoate (n-C14:1) → AMP + Diphosphate + Cis-tetradec-7-enoyl-[acyl-carrier protein] (n-C14:1) in the cytosol. Acyl-[acyl-carrier-protein] synthetase  (n-C14:1) (EC 6.2.1.20), no gene assigned.
- H+ + Malonyl-[acyl-carrier protein] + Cis-tetradec-7-enoyl-[acyl-carrier protein] (n-C14:1) → 3-oxo-cis-palm-9-eoyl-[acyl-carrier protein] + Acyl carrier protein + CO2 in the cytosol. 3-oxoacyl-[acyl-carrier-protein] synthase (n-C16:1) (EC 2.3.1.41), encoded by YP_003446781.1 or YP_003446786.1.
- 3-oxo-cis-palm-9-eoyl-[acyl-carrier protein] + H+ + NADPH → (R)-3-hydroxy-cis-palm-9-eoyl-[acyl-carrier protein] + NADP+ in the cytosol. 3-oxoacyl-[acyl-carrier-protein] reductase (n-C16:1) (EC 1.1.1.100), encoded by YP_003446573.1 or YP_003446782.1.
- (R)-3-hydroxy-cis-palm-9-eoyl-[acyl-carrier protein] → H2O + Trans-3-cis-9-palmitoleoyl-[acyl-carrier protein] in the cytosol. 3-hydroxyacyl-[acyl-carrier-protein] dehydratase (n-C16:1) (EC 4.2.1.61), encoded by YP_003446779.1.
- H+ + NADH + Trans-3-cis-9-palmitoleoyl-[acyl-carrier protein] → Cis-hexadec-9-enoyl-[acyl-carrier protein] (n-C16:1) + NAD+ in the cytosol. Enoyl-[acyl-carrier-protein] reductase (NADH) (n-C16:1) (EC 1.3.1.9), encoded by YP_003446784.1.
- H+ + Cis-hexadec-9-enoyl-[acyl-carrier protein] (n-C16:1) + Malonyl-[acyl-carrier protein] → 3-oxo-cis-vacc-11-enoyl-[acyl-carrier protein] + Acyl carrier protein + CO2 in the cytosol. 3-oxoacyl-[acyl-carrier-protein] synthase (n-C18:1) (EC 2.3.1.179), encoded by YP_003446781.1 or YP_003446786.1.
- 3-oxo-cis-vacc-11-enoyl-[acyl-carrier protein] + H+ + NADPH → (R)-3-hydroxy-cis-vacc-11-enoyl-[acyl-carrier protein] + NADP+ in the cytosol. 3-oxoacyl-[acyl-carrier-protein] reductase (n-C18:1) (EC 1.1.1.100), encoded by YP_003446573.1 or YP_003446782.1.
- (R)-3-hydroxy-cis-vacc-11-enoyl-[acyl-carrier protein] → H2O + Trans-3-cis-11-vacceoyl-[acyl-carrier protein] in the cytosol. 3-hydroxyacyl-[acyl-carrier-protein] dehydratase (n-C18:1) (EC 4.2.1.61), encoded by YP_003446779.1.
- H+ + NADH + Trans-3-cis-11-vacceoyl-[acyl-carrier protein] → NAD+ + Cis-octadec-11-enoyl-[acyl-carrier protein] (n-C18:1) in the cytosol. Enoyl-[acyl-carrier-protein] reductase (NADH) (n-C18:1) (EC 1.3.1.9), encoded by YP_003446784.1.
- Acyl carrier protein + ATP + Hexadecanoate (n-C16:0) → AMP + Palmitoyl-ACP (n-C16:0ACP) + Diphosphate in the cytosol. Acyl-[acyl-carrier-protein] synthetase  (n-C16:0) (EC 6.2.1.20), no gene assigned.
- Acyl carrier protein + ATP + Hexadecenoate (n-C16:1) → AMP + Cis-hexadec-9-enoyl-[acyl-carrier protein] (n-C16:1) + Diphosphate in the cytosol. Acyl-[acyl-carrier-protein] synthetase  (n-C16:1), no gene assigned.
- Acyl carrier protein + ATP + Octadecenoate (n-C18:1) → AMP + Cis-octadec-11-enoyl-[acyl-carrier protein] (n-C18:1) + Diphosphate in the cytosol. Acyl-[acyl-carrier-protein] synthetase  (n-C18:1), no gene assigned.
- Acyl carrier protein + ATP + Octadecanoate (n-C18:0) → AMP + Octadecanoyl-ACP (n-C18:0ACP) + Diphosphate in the cytosol. Acyl-[acyl-carrier-protein] synthetase  (n-C18:0) (EC 6.2.1.20), no gene assigned.
- Acyl carrier protein + ATP + Dodecanoate (n-C12:0) → AMP + Dodecanoyl-ACP (n-C12:0ACP) + Diphosphate in the cytosol. Acyl-[acyl-carrier-protein] synthetase  (n-C12:0) (EC 6.2.1.), no gene assigned.
- Trans-Dec-2-enoyl-[acyl-carrier protein] ⇌ Cis-dec-3-enoyl-[acyl-carrier protein] (n-C10:1) in the cytosol. Trans-2-decenoyl-ACP isomerase, no gene assigned.
- Cis-dec-3-enoyl-[acyl-carrier protein] (n-C10:1) + H+ + Malonyl-[acyl-carrier protein] → 3-oxo-cis-dodec-5-enoyl-[acyl-carrier protein] + Acyl carrier protein + CO2 in the cytosol. 3-oxoacyl-[acyl-carrier-protein] synthase (n-C12:1) (EC 2.3.1.41), encoded by YP_003446781.1 or YP_003446786.1.
- 3-oxo-cis-dodec-5-enoyl-[acyl-carrier protein] + H+ + NADPH → (R)-3-hydroxy-cis-dodec-5-enoyl-[acyl-carrier protein] + NADP+ in the cytosol. 3-oxoacyl-[acyl-carrier-protein] reductase (n-C12:1) (EC 1.1.1.100), encoded by YP_003446573.1 or YP_003446782.1.
- (R)-3-hydroxy-cis-dodec-5-enoyl-[acyl-carrier protein] → H2O + Trans-3-cis-5-dodecenoyl-[acyl-carrier protein] in the cytosol. 3-hydroxyacyl-[acyl-carrier-protein] dehydratase (n-C12:1) (EC 4.2.1.61), encoded by YP_003446779.1.
- H+ + NADH + Trans-3-cis-5-dodecenoyl-[acyl-carrier protein] → Cis-dodec-5-enoyl-[acyl-carrier protein] (n-C12:1) + NAD+ in the cytosol. Enoyl-[acyl-carrier-protein] reductase (NADH) (n-C12:1) (EC 1.3.1.9), encoded by YP_003446784.1.
- Cis-dodec-5-enoyl-[acyl-carrier protein] (n-C12:1) + H+ + Malonyl-[acyl-carrier protein] → 3-oxo-cis-myristol-7-eoyl-[acyl-carrier protein] + Acyl carrier protein + CO2 in the cytosol. 3-oxoacyl-[acyl-carrier-protein] synthase (n-C14:1) (EC 2.3.1.41), encoded by YP_003446781.1 or YP_003446786.1.
- 3-oxo-cis-myristol-7-eoyl-[acyl-carrier protein] + H+ + NADPH → (R)-3-hydroxy-cis-myristol-7-eoyl-[acyl-carrier protein] + NADP+ in the cytosol. 3-oxoacyl-[acyl-carrier-protein] reductase (n-C14:1) (EC 1.1.1.100), encoded by YP_003446573.1 or YP_003446782.1.
- (R)-3-hydroxy-cis-myristol-7-eoyl-[acyl-carrier protein] → H2O + Trans-3-cis-7-myristoleoyl-[acyl-carrier protein] in the cytosol. 3-hydroxyacyl-[acyl-carrier-protein] dehydratase (n-C14:1) (EC 4.2.1.61), encoded by YP_003446779.1.
- H+ + NADH + Trans-3-cis-7-myristoleoyl-[acyl-carrier protein] → NAD+ + Cis-tetradec-7-enoyl-[acyl-carrier protein] (n-C14:1) in the cytosol. Enoyl-[acyl-carrier-protein] reductase (NADH) (n-C14:1) (EC 1.3.1.9), encoded by YP_003446784.1.
- 2 D-Alanine + ATP ⇌ ADP + D-Alanyl-D-alanine + H+ + Phosphate in the cytosol. D-alanine-D-alanine ligase (reversible) (EC 6.3.2.4), encoded by YP_003445732.1.
- D-Alanyl-D-alanine + ATP + UDP-N-acetylmuramoyl-L-alanyl-D-gamma-glutamyl-meso-2,6-diaminopimelate → ADP + H+ + Phosphate + UDP-N-acetylmuramoyl-L-alanyl-D-glutamyl-meso-2,6-diaminopimeloyl-D-alanyl-D-alanine in the cytosol. UDP-N-acetylmuramoyl-L-alanyl-D-glutamyl-meso-2,6-diaminopimeloyl-D-alanyl-D-alanine synthetase (EC 6.3.2.10), encoded by YP_003445733.1.
- Undecaprenyl phosphate + UDP-N-acetylmuramoyl-L-alanyl-D-glutamyl-meso-2,6-diaminopimeloyl-D-alanyl-D-alanine → Undecaprenyl-diphospho-N-acetylmuramoyl-L-alanyl-D-glutamyl-meso-2,6-diaminopimeloyl-D-alanyl-D-alanine + UMP in the cytosol. Phospho-N-acetylmuramoyl-pentapeptide-transferase (meso-2,6-diaminopimelate) (EC 2.7.8.13), encoded by YP_003446865.1.
- UDP-N-acetyl-D-glucosamine + Undecaprenyl-diphospho-N-acetylmuramoyl-L-alanyl-D-glutamyl-meso-2,6-diaminopimeloyl-D-alanyl-D-alanine → H+ + Undecaprenyl-diphospho-N-acetylmuramoyl-(N-acetylglucosamine)-L-ala-D-glu-meso-2,6-diaminopimeloyl-D-ala-D-ala + UDP in the cytosol. UDP-N-acetylglucosamine-N-acetylmuramyl-(pentapeptide)pyrophosphoryl-undecaprenol N-acetylglucosamine transferase (EC 2.4.1.227), encoded by YP_003446550.1.
- H2O + Octadecenoyl-CoA (n-C18:1CoA) → CoA + H+ + Octadecenoate (n-C18:1) in the cytosol. Fatty-acid-CoA thioesterase (octadecenoate), no gene assigned.
- ATP [cytosol] + CoA [cytosol] + H+ [periplasm] + Tetradecenoate (n-C14:1) [periplasm] → AMP [cytosol] + H+ [cytosol] + Diphosphate [cytosol] + Tetradecenoyl-CoA (n-C14:1CoA) [cytosol]. Fatty-acid-CoA ligase (tetradecenoate transport via vectoral Co-A coupling), no gene assigned.
- H2O + Tetradecenoyl-CoA (n-C14:1CoA) → CoA + H+ + Tetradecenoate (n-C14:1) in the cytosol. Fatty-acid-CoA thioesterase (tetradecenoate), no gene assigned.
- ATP [cytosol] + CoA [cytosol] + H+ [periplasm] + Octadecanoate (n-C18:0) [periplasm] → AMP [cytosol] + H+ [cytosol] + Diphosphate [cytosol] + Stearoyl-CoA (n-C18:0CoA) [cytosol]. Fatty-acid-CoA ligase (octadecanoate transport via vectoral Co-A coupling), no gene assigned.
- Acetyl-CoA + D-Glucosamine 1-phosphate → N-Acetyl-D-glucosamine 1-phosphate + CoA + H+ in the cytosol. Glucosamine-1-phosphate N-acetyltransferase (EC 2.3.1.157), encoded by YP_003446334.1 or YP_003446399.1.
- N-Acetyl-D-glucosamine 1-phosphate + H+ + UTP → Diphosphate + UDP-N-acetyl-D-glucosamine in the cytosol. UDP-N-acetylglucosamine diphosphorylase (EC 2.7.7.23), encoded by YP_003446334.1 or YP_003446399.1.
- Phosphoenolpyruvate + UDP-N-acetyl-D-glucosamine → Phosphate + UDP-N-acetyl-3-O-(1-carboxyvinyl)-D-glucosamine in the cytosol. UDP-N-acetylglucosamine 1-carboxyvinyltransferase (EC 2.5.1.7), encoded by YP_003445457.1 or YP_003446268.1.
- H+ + NADPH + UDP-N-acetyl-3-O-(1-carboxyvinyl)-D-glucosamine → NADP+ + UDP-N-acetylmuramate in the cytosol. UDP-N-acetylenolpyruvoylglucosamine reductase (EC 1.3.1.98), encoded by YP_003445857.1.
- L-Alanine + ATP + UDP-N-acetylmuramate → ADP + H+ + Phosphate + UDP-N-acetylmuramoyl-L-alanine in the cytosol. UDP-N-acetylmuramoyl-L-alanine synthetase (EC 6.3.2.8), encoded by YP_003446604.1.
- ATP + D-Glutamate + UDP-N-acetylmuramoyl-L-alanine → ADP + H+ + Phosphate + UDP-N-acetylmuramoyl-L-alanyl-D-glutamate in the cytosol. UDP-N-acetylmuramoyl-L-alanyl-D-glutamate synthetase (EC 6.3.2.9), encoded by YP_003446551.1.
- Meso-2,6-Diaminoheptanedioate + ATP + UDP-N-acetylmuramoyl-L-alanyl-D-glutamate → ADP + H+ + Phosphate + UDP-N-acetylmuramoyl-L-alanyl-D-gamma-glutamyl-meso-2,6-diaminopimelate in the cytosol. UDP-N-acetylmuramoyl-L-alanyl-D-glutamyl-meso-2,6-diaminopimelate synthetase (EC 6.3.2.13), encoded by YP_003445798.1 or YP_003446614.1.
- D-Glucose 1-phosphate + H+ + UTP → Diphosphate + UDPglucose in the cytosol. UTP-glucose-1-phosphate uridylyltransferase (irreversible) (EC 2.7.7.9), encoded by YP_003445317.1.
- GDP-D-mannose + H2O → GMP + 2 H+ + D-Mannose 1-phosphate in the cytosol. GDP-mannose phyrophosphatase (EC 3.6.1.21), no gene assigned.
- D-Fructose 6-phosphate + L-Glutamine → D-Glucosamine 6-phosphate + L-Glutamate in the cytosol. Glutamine-fructose-6-phosphate transaminase (EC 2.6.1.16), encoded by YP_003446950.1.
- D-Glucosamine 1-phosphate ⇌ D-Glucosamine 6-phosphate in the cytosol. Phosphoglucosamine mutase (EC 5.4.2.10), encoded by YP_003446652.1.
- D-Glutamate ⇌ L-Glutamate in the cytosol. Glutamate racemase (EC 5.1.1.3), encoded by YP_003445471.1.
- H2O + Two linked disacharide pentapeptide and tripeptide murein units (uncrosslinked, middle of chain) → D-Alanine + Two linked disacharide tetrapeptide and tripeptide murein units (uncrosslinked, middle of chain) in the extracellular space. Murein D,D-carboxypeptidase (murein5p3p) (periplasm) (EC 3.4.16.4), encoded by YP_003446032.1.
- H2O + 1D-myo-Inositol 1-phosphate → Myo-Inositol + Phosphate in the cytosol. Myo-inositol 1-phosphatase (EC 3.1.3.25), encoded by YP_003445845.1.
- 2 Undecaprenyl-diphospho-N-acetylmuramoyl-(N-acetylglucosamine)-L-ala-D-glu-meso-2,6-diaminopimeloyl-D-ala-D-ala → 2 H+ + Two linked disacharide pentapeptide murein units (uncrosslinked, middle of chain) + 2 Undecaprenyl diphosphate in the extracellular space. Murein polymerizing transglycosylase, encoded by YP_003446857.1.
- Two linked disacharide pentapeptide murein units (uncrosslinked, middle of chain) → D-Alanine + Two disacharide linked murein units, pentapeptide crosslinked tetrapeptide (A2pm->D-ala) (middle of chain) in the extracellular space. Murein crosslinking transpeptidase 1A:(A2pm->D-ala) (periplasm), encoded by YP_003446857.1.
- H2O + Two disacharide linked murein units, pentapeptide crosslinked tetrapeptide (A2pm->D-ala) (middle of chain) → D-Alanine + Two disacharide linked murein units, tetrapeptide corsslinked tetrapeptide (A2pm->D-ala) (middle of chain) in the extracellular space. Murein D,D-carboxypeptidase (murein5px4p) (periplasm) (EC 3.4.16.4), encoded by YP_003446032.1.
- Two linked disacharide pentapeptide murein units (uncrosslinked, middle of chain) → D-Alanyl-D-alanine + Two disacharide linked murein units, pentapeptide corsslinked tripeptide (A2pm->A2pm) (middle of chain) in the extracellular space. Murein crosslinking transpeptidase 1B:(A2pm->A2pm) (periplasm), encoded by YP_003446857.1.
- H2O + Two linked disacharide pentapeptide murein units (uncrosslinked, middle of chain) → D-Alanine + Two linked disacharide pentapeptide and tetrapeptide murein units (uncrosslinked, middle of chain) in the extracellular space. Murein D,D-carboxypeptidase (murein5p5p) (periplasm) (EC 3.4.16.4), encoded by YP_003446032.1.
- H2O + Two linked disacharide pentapeptide and tetrapeptide murein units (uncrosslinked, middle of chain) → D-Alanine + Two linked disacharide tetrapeptide murein units (uncrosslinked, middle of chain) in the extracellular space. Murein D,D-carboxypeptidase (murein5p4p) (periplasm) (EC 3.4.16.4), encoded by YP_003446032.1.
- Two linked disacharide pentapeptide murein units (uncrosslinked, middle of chain) + Undecaprenyl-diphospho-N-acetylmuramoyl-(N-acetylglucosamine)-L-ala-D-glu-meso-2,6-diaminopimeloyl-D-ala-D-ala → H+ + Three linked disacharide pentapeptide murein units (uncrosslinked, middle of chain) + Undecaprenyl diphosphate in the extracellular space. Murein polymerizing transglycosylase 2 (three linked units), encoded by YP_003446857.1.
- Three linked disacharide pentapeptide murein units (uncrosslinked, middle of chain) → 2 D-Alanine + Three disacharide linked murein units (pentapeptide crosslinked tetrapeptide (A2pm->D-ala) tetrapeptide corsslinked tetrapeptide (A2pm->D-ala)) (middle of chain) in the extracellular space. Murein crosslinking transpeptidase 1A:(A2pm->D-ala) (periplasm), encoded by YP_003446857.1.
- H2O + Three disacharide linked murein units (pentapeptide crosslinked tetrapeptide (A2pm->D-ala) tetrapeptide corsslinked tetrapeptide (A2pm->D-ala)) (middle of chain) → D-Alanine + Three disacharide linked murein units (tetrapeptide crosslinked tetrapeptide (A2pm->D-ala) & tetrapeptide corsslinked tetrapeptide (A2pm->D-ala)) (middle of chain) in the extracellular space. Murein D,D-carboxypeptidase (murein5px4px4p) (periplasm) (EC 3.4.16.4), encoded by YP_003446032.1.
- H2O + Undecaprenyl diphosphate → H+ + Phosphate + Undecaprenyl phosphate in the extracellular space. Undecaprenyl-diphosphatase (periplasm), encoded by YP_003446917.1.
- H2O + Undecaprenyl diphosphate → H+ + Phosphate + Undecaprenyl phosphate in the cytosol. Undecaprenyl-diphosphatase, encoded by YP_003446917.1.

Genes: YP_003446779.1, YP_003446573.1, YP_003446782.1, YP_003446781.1, YP_003446786.1, YP_003445732.1, YP_003446784.1, YP_003446334.1, YP_003446399.1, YP_003445317.1, YP_003446950.1, YP_003445471.1, YP_003446857.1, YP_003446032.1, YP_003445845.1, YP_003446865.1, YP_003446652.1, YP_003445798.1, YP_003446614.1, YP_003445457.1, YP_003446268.1, YP_003446550.1, YP_003446551.1, YP_003446604.1, YP_003445857.1, YP_003446917.1, YP_003445733.1